One subsystem of Generated by homology with MetaCyc database (JunGeng/Microbiota-D3), a genome-scale metabolic model of Intestinibacter bartlettii DSM 16795: 3 reactions and 6 genes.

1. (R)-homocitrate synthase, EC 2.3.3.14
   2-oxoglutarate + acetyl-CoA + H2O <=> coenzyme A + (2R)-homocitrate + H+  (system)
   Genes: nifV [WP_007287046.1]
   Rhea 12932; KEGG R00271

2. [LysW]-L-2-aminoadipate 6-phosphate reductase
   C-terminal-L-glutamyl-gamma-L-alpha-aminoadipate 6-phosphate(4-) + NADPH + H+ => C-terminal-L-glutamyl-gamma-L-alpha-aminoadipate semialdehyde(2-) + NADP+ + phosphate  (system)
   Genes: argC [WP_007286496.1]
   Rhea 28590; KEGG R09777, R06843

3. 2-aminoadipatee:2-oxoglutarate aminotransferase;2-aminoadipate-2-oxoglutarate aminotransferase;L-2-aminoadipate aminotransferase;alpha-aminoadipate aminotransferase, EC 2.6.1.39
   2-oxoglutarate + L-2-aminoadipate <=> 2-oxoadipate + L-glutamate  (system)
   Genes: pdxR [WP_007285891.1] or NQ514_RS12755 [WP_007286294.1] or NQ514_RS10510 [WP_007287834.1] or NQ514_RS11020 [WP_007287941.1]
   Rhea 12604; KEGG R01939

Subsystem: L-lysine biosynthesis V